Pathway: Carbon metabolism - Polynucleobacter tropicus
KEGG pathway ptrp01200
Organism: Polynucleobacter tropicus (Prokaryotes > Bacteria > Betaproteobacteria > Polynucleobacter)
Genes are placed on KEGG's reference pathway by orthology. The organism may not use every step.
Class: Pathway map

[Citrate cycle (TCA cycle, Krebs cycle) (module M00009, complete in this genome)]
(1) Acetyl-CoA + Oxaloacetate <=> Citrate. Citrate + CoA <=> Acetyl-CoA + H2O + Oxaloacetate (R00351, EC 2.3.3.1). Catalysed by citrate synthase: gltA (DCO17_06145).
(2) Citrate => Isocitrate. Citrate <=> cis-Aconitate + H2O (R01325, EC 4.2.1.3). Catalysed by aconitate hydratase 2 / 2-methylisocitrate dehydratase: DCO17_05360. Then: Isocitrate <=> cis-Aconitate + H2O (R01900, EC 4.2.1.3). Catalysed by aconitate hydratase 2 / 2-methylisocitrate dehydratase: DCO17_05360. Alternatively: Citrate <=> Isocitrate (R01324, EC 4.2.1.3). Catalysed by aconitate hydratase 2 / 2-methylisocitrate dehydratase: DCO17_05360.
(3) Isocitrate => 2-Oxoglutarate. Isocitrate + NADP+ <=> Oxalosuccinate + NADPH + H+ (R01899, EC 1.1.1.42). Catalysed by isocitrate dehydrogenase: DCO17_01900. Then: Oxalosuccinate <=> 2-Oxoglutarate + CO2 (R00268, EC 1.1.1.42). Catalysed by isocitrate dehydrogenase: DCO17_01900. Alternatively: Isocitrate + NADP+ <=> 2-Oxoglutarate + CO2 + NADPH + H+ (R00267, EC 1.1.1.42). Catalysed by isocitrate dehydrogenase: DCO17_01900.
(4) 2-Oxoglutarate + Enzyme N6-(lipoyl)lysine => [Dihydrolipoyllysine-residue succinyltransferase] S-succinyldihydrolipoyllysine. 2-Oxoglutarate + Thiamin diphosphate <=> 3-Carboxy-1-hydroxypropyl-ThPP + CO2 (R00621, EC 1.2.4.2). Catalysed by 2-oxoglutarate dehydrogenase E1 component: sucA (DCO17_05830). Then: 3-Carboxy-1-hydroxypropyl-ThPP + Enzyme N6-(lipoyl)lysine <=> [Dihydrolipoyllysine-residue succinyltransferase] S-succinyldihydrolipoyllysine + Thiamin diphosphate (R03316, EC 1.2.4.2). Catalysed by 2-oxoglutarate dehydrogenase E1 component: sucA. Alternatively: 2-Oxoglutarate + Enzyme N6-(lipoyl)lysine <=> [Dihydrolipoyllysine-residue succinyltransferase] S-succinyldihydrolipoyllysine + CO2 (R01700, EC 1.2.4.2). Catalysed by 2-oxoglutarate dehydrogenase E1 component: sucA.
(5) [Dihydrolipoyllysine-residue succinyltransferase] S-succinyldihydrolipoyllysine => Succinyl-CoA + Enzyme N6-(dihydrolipoyl)lysine. Succinyl-CoA + Enzyme N6-(dihydrolipoyl)lysine <=> CoA + [Dihydrolipoyllysine-residue succinyltransferase] S-succinyldihydrolipoyllysine (R02570, EC 2.3.1.61). Catalysed by 2-oxoglutarate dehydrogenase E2 component (dihydrolipoamide succinyltransferase): DCO17_05825.
(6) Enzyme N6-(dihydrolipoyl)lysine => Enzyme N6-(lipoyl)lysine. Enzyme N6-(dihydrolipoyl)lysine + NAD+ <=> Enzyme N6-(lipoyl)lysine + NADH + H+ (R07618, EC 1.8.1.4). Catalysed by dihydrolipoyl dehydrogenase: lpdA (DCO17_05820), lpdA (DCO17_06310).
(7) Succinyl-CoA <=> Succinate. ATP + Succinate + CoA <=> ADP + Orthophosphate + Succinyl-CoA (R00405, EC 6.2.1.5). Catalysed by succinyl-CoA synthetase alpha subunit: DCO17_09145; succinyl-CoA synthetase beta subunit: DCO17_09150.
(8) Succinate <=> Fumarate. Quinone + Succinate <=> Hydroquinone + Fumarate (R02164, EC 1.3.5.1). Catalysed by succinate dehydrogenase flavoprotein subunit: DCO17_06160; succinate dehydrogenase iron-sulfur subunit: sdhB (DCO17_06155); succinate dehydrogenase cytochrome b subunit: sdhC (DCO17_06170); succinate dehydrogenase membrane anchor subunit: sdhD (DCO17_06165).
(9) Fumarate <=> (S)-Malate. (S)-Malate <=> Fumarate + H2O (R01082, EC 4.2.1.2). Catalysed by fumarate hydratase, class I: DCO17_04490.
(10) (S)-Malate <=> Oxaloacetate. (S)-Malate + NAD+ <=> Oxaloacetate + NADH + H+ (R00342, EC 1.1.1.37). Catalysed by malate dehydrogenase: DCO17_06180.

[Glycolysis, core module involving three-carbon compounds (module M00002, complete in this genome)]
(1) Glycerone phosphate <=> D-Glyceraldehyde 3-phosphate. D-Glyceraldehyde 3-phosphate <=> Glycerone phosphate (R01015, EC 5.3.1.1). Catalysed by triosephosphate isomerase (TIM): DCO17_04750.
(2) D-Glyceraldehyde 3-phosphate <=> 3-Phospho-D-glyceroyl phosphate. D-Glyceraldehyde 3-phosphate + Orthophosphate + NAD+ <=> 3-Phospho-D-glyceroyl phosphate + NADH + H+ (R01061, EC 1.2.1.12). Catalysed by glyceraldehyde 3-phosphate dehydrogenase (phosphorylating): gap (DCO17_01180).
(3) 3-Phospho-D-glyceroyl phosphate <=> 3-Phospho-D-glycerate. ATP + 3-Phospho-D-glycerate <=> ADP + 3-Phospho-D-glyceroyl phosphate (R01512, EC 2.7.2.3). Catalysed by phosphoglycerate kinase: pgk (DCO17_09075).
(4) 3-Phospho-D-glycerate <=> 2-Phospho-D-glycerate. 2-Phospho-D-glycerate <=> 3-Phospho-D-glycerate (R01518, EC 5.4.2.11). Catalysed by 2,3-bisphosphoglycerate-dependent phosphoglycerate mutase: DCO17_09700; 2,3-bisphosphoglycerate-dependent phosphoglycerate mutase: DCO17_10175.
(5) 2-Phospho-D-glycerate <=> Phosphoenolpyruvate. 2-Phospho-D-glycerate <=> Phosphoenolpyruvate + H2O (R00658, EC 4.2.1.11). Catalysed by enolase 1/2/3: DCO17_05335.
(6) Phosphoenolpyruvate => Pyruvate. ATP + Pyruvate <=> ADP + Phosphoenolpyruvate (R00200, EC 2.7.1.40). Catalysed by pyruvate kinase: pyk (DCO17_09070).

[Pentose phosphate pathway, non-oxidative phase, fructose-6P => ribose-5P (module M00007, complete in this genome)]
(1) D-Fructose 6-phosphate + D-Glyceraldehyde 3-phosphate <=> D-Erythrose 4-phosphate + D-Xylulose 5-phosphate (R01067, EC 2.2.1.1). Catalysed by transketolase: tkt (DCO17_01175).
(2) D-Erythrose 4-phosphate + D-Fructose 6-phosphate <=> Sedoheptulose 7-phosphate + D-Glyceraldehyde 3-phosphate. Sedoheptulose 7-phosphate + D-Glyceraldehyde 3-phosphate <=> D-Erythrose 4-phosphate + D-Fructose 6-phosphate (R08575, EC 2.2.1.2). Catalysed by transaldolase: tal (DCO17_06415).
(3) Sedoheptulose 7-phosphate + D-Glyceraldehyde 3-phosphate <=> D-Ribose 5-phosphate + D-Xylulose 5-phosphate (R01641, EC 2.2.1.1). Catalysed by transketolase: tkt.
(4) D-Xylulose 5-phosphate <=> D-Ribulose 5-phosphate. D-Ribulose 5-phosphate <=> D-Xylulose 5-phosphate (R01529, EC 5.1.3.1). Catalysed by ribulose-phosphate 3-epimerase: DCO17_00775.
(5) D-Ribulose 5-phosphate <=> D-Ribose 5-phosphate. D-Ribose 5-phosphate <=> D-Ribulose 5-phosphate (R01056, EC 5.3.1.6). Catalysed by ribose 5-phosphate isomerase A: DCO17_06410.

[Glyoxylate cycle (module M00012, complete in this genome)]
(1) Acetyl-CoA + Oxaloacetate <=> Citrate. Reaction R00351 (gltA), as in step 1 of module M00009.
(2) Citrate => cis-Aconitate. Reaction R01325 (DCO17_05360), as in step 2 of module M00009.
(3) cis-Aconitate => Isocitrate. Reaction R01900 (DCO17_05360), as in step 2 of module M00009.
(4) Isocitrate => Glyoxylate. Isocitrate <=> Succinate + Glyoxylate (R00479, EC 4.1.3.1). Catalysed by isocitrate/methylisocitrate lyase: DCO17_07825.
(5) Acetyl-CoA + Glyoxylate <=> (S)-Malate. (S)-Malate + CoA <=> Acetyl-CoA + H2O + Glyoxylate (R00472, EC 2.3.3.9). Catalysed by malate synthase: DCO17_06470.
(6) (S)-Malate <=> Oxaloacetate. Reaction R00342 (DCO17_06180), as in step 10 of module M00009.

[Serine biosynthesis, glycerate-3P => serine (module M00020, complete in this genome)]
(1) 3-Phospho-D-glycerate => 3-Phosphonooxypyruvate. 3-Phospho-D-glycerate + NAD+ <=> 3-Phosphonooxypyruvate + NADH + H+ (R01513, EC 1.1.1.95). Catalysed by D-3-phosphoglycerate dehydrogenase / 2-oxoglutarate reductase: DCO17_06790.
(2) 3-Phosphonooxypyruvate => O-Phospho-L-serine. O-Phospho-L-serine + 2-Oxoglutarate <=> 3-Phosphonooxypyruvate + L-Glutamate (R04173, EC 2.6.1.52). Catalysed by phosphoserine aminotransferase: DCO17_02470.
(3) O-Phospho-L-serine => L-Serine. O-Phospho-L-serine + H2O <=> L-Serine + Orthophosphate (R00582, EC 3.1.3.3). Catalysed by phosphoserine phosphatase: serB (DCO17_05435).

[Cysteine biosynthesis, serine => cysteine (module M00021, complete in this genome)]
(1) L-Serine => O-Acetyl-L-serine. L-Serine + Acetyl-CoA <=> O-Acetyl-L-serine + CoA (R00586, EC 2.3.1.30). Catalysed by serine O-acetyltransferase: DCO17_05265, cysE (DCO17_05770).
(2) O-Acetyl-L-serine + Hydrogen sulfide => L-Cysteine. O-Acetyl-L-serine + Hydrogen sulfide <=> L-Cysteine + Acetate (R00897, EC 2.5.1.47). Catalysed by cysteine synthase: cysK (DCO17_05250), cysK (DCO17_07675).

[Phosphate acetyltransferase-acetate kinase pathway, acetyl-CoA => acetate (module M00579, complete in this genome)]
(1) Acetyl-CoA <=> Acetyl phosphate. Acetyl-CoA + Orthophosphate <=> CoA + Acetyl phosphate (R00230, EC 2.3.1.8). Catalysed by phosphate acetyltransferase: DCO17_03330.
(2) Acetyl phosphate <=> Acetate. ATP + Acetate <=> ADP + Acetyl phosphate (R00315, EC 2.7.2.1). Catalysed by acetate kinase: DCO17_03335.

[Reductive pentose phosphate cycle (Calvin cycle) (module M00165, partly present)]
(1) CO2 + D-Ribulose 1,5-bisphosphate => 3-Phospho-D-glycerate. Reaction R00024. No gene is listed for this step.
(2) 3-Phospho-D-glycerate <=> 3-Phospho-D-glyceroyl phosphate. Reaction R01512 (pgk), as in step 3 of module M00002.
(3) 3-Phospho-D-glyceroyl phosphate <=> D-Glyceraldehyde 3-phosphate. Reaction R01061 (gap), as in step 2 of module M00002.
(4) D-Glyceraldehyde 3-phosphate <=> Glycerone phosphate. Reaction R01015 (DCO17_04750), as in step 1 of module M00002.
(5) D-Glyceraldehyde 3-phosphate + Glycerone phosphate <=> D-Fructose 1,6-bisphosphate. D-Fructose 1,6-bisphosphate <=> Glycerone phosphate + D-Glyceraldehyde 3-phosphate (R01068, EC 4.1.2.13). Catalysed by fructose-bisphosphate aldolase, class II: DCO17_09065.
(6) D-Fructose 1,6-bisphosphate => D-Fructose 6-phosphate. D-Fructose 1,6-bisphosphate + H2O <=> D-Fructose 6-phosphate + Orthophosphate (R00762, EC 3.1.3.11). Catalysed by fructose-1,6-bisphosphatase I: DCO17_03945.
(7) D-Fructose 6-phosphate + D-Glyceraldehyde 3-phosphate <=> D-Erythrose 4-phosphate + D-Xylulose 5-phosphate. Reaction R01067 (tkt), as in step 1 of module M00007.
(8) D-Erythrose 4-phosphate + Glycerone phosphate => Sedoheptulose 1,7-bisphosphate. Sedoheptulose 1,7-bisphosphate <=> Glycerone phosphate + D-Erythrose 4-phosphate (R01829, EC 4.1.2.13). Catalysed by fructose-bisphosphate aldolase, class II: DCO17_09065.
(9) From the product of step 7: D-Erythrose 4-phosphate + D-Fructose 6-phosphate <=> Sedoheptulose 7-phosphate + D-Glyceraldehyde 3-phosphate. Reaction R08575 (tal), as in step 2 of module M00007.
(10) From the product of step 8: Sedoheptulose 1,7-bisphosphate => Sedoheptulose 7-phosphate. Reaction R01845. No gene is listed for this step.
(11) Sedoheptulose 7-phosphate + D-Glyceraldehyde 3-phosphate <=> D-Ribose 5-phosphate + D-Xylulose 5-phosphate. Reaction R01641 (tkt), as in step 3 of module M00007.
(12) D-Ribose 5-phosphate <=> D-Ribulose 5-phosphate. Reaction R01056 (DCO17_06410), as in step 5 of module M00007.
(13) From the product of step 11: D-Xylulose 5-phosphate <=> D-Ribulose 5-phosphate. Reaction R01529 (DCO17_00775), as in step 4 of module M00007.
(14) D-Ribulose 5-phosphate => D-Ribulose 1,5-bisphosphate. Reaction R01523. No gene is listed for this step.

[Formaldehyde assimilation, serine pathway (module M00346, partly present)]
(1) Glycine => L-Serine. 5,10-Methylenetetrahydrofolate + Glycine + H2O <=> Tetrahydrofolate + L-Serine (R00945, EC 2.1.2.1). Catalysed by glycine hydroxymethyltransferase: glyA (DCO17_01440).
(2) L-Serine => Hydroxypyruvate. L-Serine + Glyoxylate <=> Hydroxypyruvate + Glycine (R00588, EC 2.6.1.45). Catalysed by alanine-glyoxylate transaminase / serine-glyoxylate transaminase / serine-pyruvate transaminase: DCO17_03615.
(3) Hydroxypyruvate => D-Glycerate. Reaction R01388. No gene is listed for this step.
(4) D-Glycerate => 2-Phospho-D-glycerate. D-Glycerate + ATP <=> 2-Phospho-D-glycerate + ADP (R08572, EC 2.7.1.165). Catalysed by glycerate 2-kinase: DCO17_09400.
(5) 2-Phospho-D-glycerate <=> Phosphoenolpyruvate. Reaction R00658 (DCO17_05335), as in step 5 of module M00002.
(6) Phosphoenolpyruvate => Oxaloacetate. Reaction R00345. No gene is listed for this step.
(7) Oxaloacetate <=> (S)-Malate. Reaction R00342 (DCO17_06180), as in step 10 of module M00009.
(8) (S)-Malate => L-Malyl-CoA. Reaction R01256. No gene is listed for this step.
(9) L-Malyl-CoA <=> Glyoxylate. Reaction R00473. No gene is listed for this step.
(10) Glyoxylate => Glycine. Reaction R00588 (DCO17_03615), as in step 2 of module M00346.

[Propanoyl-CoA metabolism, propanoyl-CoA => succinyl-CoA (module M00741, partly present)]
(1) Propanoyl-CoA => (S)-Methylmalonyl-CoA. ATP + Propanoyl-CoA + HCO3- <=> ADP + Orthophosphate + (S)-Methylmalonyl-CoA (R01859, EC 6.4.1.3). Catalysed by propionyl-CoA carboxylase alpha subunit: accC (DCO17_05510); propionyl-CoA carboxylase beta subunit: DCO17_05515.
(2) (S)-Methylmalonyl-CoA => (R)-Methylmalonyl-CoA. Reaction R02765. No gene is listed for this step.
(3) (R)-Methylmalonyl-CoA <=> Succinyl-CoA (R00833, EC 5.4.99.2). Catalysed by methylmalonyl-CoA mutase: DCO17_05525.

[Further reactions]
Acetyl-CoA => Malonyl-CoA. ATP + Acetyl-CoA + HCO3- <=> ADP + Orthophosphate + Malonyl-CoA (R00742, EC 6.4.1.2). Catalysed by acetyl-CoA carboxylase, biotin carboxylase subunit: accC (DCO17_01085); acetyl-CoA carboxylase carboxyl transferase subunit alpha: DCO17_05730; acetyl-CoA carboxylase carboxyl transferase subunit beta: DCO17_06090; acetyl-CoA carboxylase biotin carboxyl carrier protein: DCO17_01090.
(S)-3-Hydroxybutanoyl-CoA <=> Acetoacetyl-CoA. (S)-3-Hydroxybutanoyl-CoA + NAD+ <=> Acetoacetyl-CoA + NADH + H+ (R01975, EC 1.1.1.35). Catalysed by 3-hydroxyacyl-CoA dehydrogenase: DCO17_06795.
Acetoacetyl-CoA <=> Acetyl-CoA. 2 Acetyl-CoA <=> CoA + Acetoacetyl-CoA (R00238, EC 2.3.1.9). Catalysed by acetyl-CoA C-acetyltransferase: DCO17_05440, DCO17_07800.
Pyruvate => Phosphoenolpyruvate. ATP + Pyruvate + H2O <=> AMP + Phosphoenolpyruvate + Orthophosphate (R00199, EC 2.7.9.2). Catalysed by pyruvate, water dikinase: DCO17_07480.
Acetoacetyl-CoA <=> (R)-3-Hydroxybutanoyl-CoA. (R)-3-Hydroxybutanoyl-CoA + NADP+ <=> Acetoacetyl-CoA + NADPH + H+ (R01977, EC 1.1.1.36). Catalysed by acetoacetyl-CoA reductase: DCO17_05455.
alpha-D-Glucose 6-phosphate <=> D-Fructose 6-phosphate (R13199, EC 5.3.1.9). Catalysed by glucose-6-phosphate isomerase: DCO17_04565.
Glyoxylate + L-Glutamate => 2-Oxoglutarate + Glycine. Glycine + 2-Oxoglutarate <=> Glyoxylate + L-Glutamate (R00372, EC 2.6.1.44). Catalysed by alanine-glyoxylate transaminase / serine-glyoxylate transaminase / serine-pyruvate transaminase: DCO17_03615.
Glyoxylate => Glycine. L-Alanine + Glyoxylate <=> Pyruvate + Glycine (R00369, EC 2.6.1.44). Catalysed by alanine-glyoxylate transaminase / serine-glyoxylate transaminase / serine-pyruvate transaminase: DCO17_03615.
Glycine => Ammonia. Glycine + Tetrahydrofolate + NAD+ <=> 5,10-Methylenetetrahydrofolate + Ammonia + CO2 + NADH + H+ (R01221, EC 1.4.1.27). Catalysed by dihydrolipoyl dehydrogenase: lpdA; glycine cleavage system H protein: gcvH (DCO17_00135).
Acetate => Acetyl-CoA. ATP + Acetate + CoA <=> AMP + Diphosphate + Acetyl-CoA (R00235, EC 6.2.1.1). Catalysed by acetyl-CoA synthetase: acs (DCO17_04495).
10-Formyltetrahydrofolate => 5,10-Methenyltetrahydrofolate. 5,10-Methenyltetrahydrofolate + H2O <=> 10-Formyltetrahydrofolate + H+ (R01655, EC 3.5.4.9). Catalysed by methylenetetrahydrofolate dehydrogenase (NADP+) / methenyltetrahydrofolate cyclohydrolase: DCO17_06335.
5,10-Methenyltetrahydrofolate => 5,10-Methylenetetrahydrofolate. 5,10-Methylenetetrahydrofolate + NADP+ <=> 5,10-Methenyltetrahydrofolate + NADPH (R01220, EC 1.5.1.5). Catalysed by methylenetetrahydrofolate dehydrogenase (NADP+) / methenyltetrahydrofolate cyclohydrolase: DCO17_06335.
5,10-Methylenetetrahydrofolate => 5-Methyltetrahydrofolate. 5-Methyltetrahydrofolate + NAD+ <=> 5,10-Methylenetetrahydrofolate + NADH + H+ (R07168, EC 1.5.1.54). Catalysed by methylenetetrahydrofolate reductase (NADH): metF (DCO17_09965).
3-Oxopropanoate => Acetyl-CoA. 3-Oxopropanoate + CoA + NAD+ <=> Acetyl-CoA + CO2 + NADH + H+ (R00705, EC 1.2.1.18, 1.2.1.27). Catalysed by malonate-semialdehyde dehydrogenase (acetylating) / methylmalonate-semialdehyde dehydrogenase: mmsA (DCO17_04845).
3-Oxopropanoate => Acetyl-CoA. 3-Oxopropanoate + CoA + NADP+ <=> Acetyl-CoA + CO2 + NADPH + H+ (R00706, EC 1.2.1.18). Catalysed by malonate-semialdehyde dehydrogenase (acetylating) / methylmalonate-semialdehyde dehydrogenase: mmsA.
(S)-Malate <=> Pyruvate + CO2. (S)-Malate + NADP+ <=> Pyruvate + CO2 + NADPH + H+ (R00216, EC 1.1.1.40). Catalysed by malate dehydrogenase (oxaloacetate-decarboxylating)(NADP+): DCO17_01160.
Dihydrolipoylprotein => Lipoylprotein. Dihydrolipoylprotein + NAD+ <=> Lipoylprotein + NADH + H+ (R03815, EC 1.8.1.4). Catalysed by dihydrolipoyl dehydrogenase: lpdA.
D-Ribose 5-phosphate <=> 5-Phospho-alpha-D-ribose 1-diphosphate. ATP + D-Ribose 5-phosphate <=> AMP + 5-Phospho-alpha-D-ribose 1-diphosphate (R01049, EC 2.7.6.1). Catalysed by ribose-phosphate pyrophosphokinase: DCO17_09560.
(Z)-But-2-ene-1,2,3-tricarboxylate <=> (2S,3R)-3-Hydroxybutane-1,2,3-tricarboxylate. (2S,3R)-3-Hydroxybutane-1,2,3-tricarboxylate <=> (Z)-But-2-ene-1,2,3-tricarboxylate + H2O (R04425, EC 4.2.1.99). Catalysed by aconitate hydratase 2 / 2-methylisocitrate dehydratase: DCO17_05360.
Pyruvate => Acetyl-CoA. Pyruvate + CoA + NAD+ <=> Acetyl-CoA + CO2 + NADH + H+ (R00209, EC 1.2.1.104). Catalysed by pyruvate dehydrogenase E1 component: aceE (DCO17_06320); dihydrolipoyl dehydrogenase: lpdA; pyruvate dehydrogenase E2 component (dihydrolipoyllysine-residue acetyltransferase): aceF (DCO17_06315).
(S)-3-Hydroxybutanoyl-CoA <=> Acetoacetyl-CoA. (S)-3-Hydroxybutanoyl-CoA + NADP+ <=> Acetoacetyl-CoA + NADPH + H+ (R01976, EC 1.1.1.157). Catalysed by 3-hydroxybutyryl-CoA dehydrogenase: DCO17_02355, DCO17_06210.
2-Oxoglutarate => Succinyl-CoA. 2-Oxoglutarate + CoA + NAD+ <=> Succinyl-CoA + CO2 + NADH + H+ (R08549, EC 1.2.1.105). Catalysed by 2-oxoglutarate dehydrogenase E1 component: sucA; dihydrolipoyl dehydrogenase: lpdA; 2-oxoglutarate dehydrogenase E2 component (dihydrolipoamide succinyltransferase): DCO17_05825.
alpha-D-Glucose 6-phosphate <=> beta-D-Fructose 6-phosphate (R02740, EC 5.3.1.9). Catalysed by glucose-6-phosphate isomerase: DCO17_04565.
L-Serine => Ammonia + Pyruvate. L-Serine <=> Pyruvate + Ammonia (R00220, EC 4.3.1.19). Catalysed by threonine dehydratase: ilvA (DCO17_09455).
Formate => CO2. Formate + NAD+ <=> H+ + CO2 + NADH (R00519, EC 1.17.1.9). Catalysed by formate dehydrogenase major subunit: DCO17_04535, DCO17_07315; formate dehydrogenase iron-sulfur subunit: DCO17_07310; formate dehydrogenase subunit gamma: DCO17_07300; formate dehydrogenase beta subunit: DCO17_04530.
D-Glucono-1,5-lactone => D-Gluconic acid. D-Glucono-1,5-lactone + H2O <=> D-Gluconic acid (R01519, EC 3.1.1.17). Catalysed by gluconolactonase: DCO17_04185, DCO17_06840.

[Modules complete in this genome]
Serine biosynthesis, glycerate-3P => serine (M00020)
Cysteine biosynthesis, serine => cysteine (M00021)
Citrate cycle, first carbon oxidation, oxaloacetate => 2-oxoglutarate (M00010)
Citrate cycle, second carbon oxidation, 2-oxoglutarate => oxaloacetate (M00011)
Glyoxylate cycle (M00012)
Glycolysis, core module involving three-carbon compounds (M00002)
PRPP biosynthesis, ribose-5P => PRPP (M00005)
Pentose phosphate pathway, non-oxidative phase, fructose-6P => ribose-5P (M00007)
Citrate cycle (TCA cycle, Krebs cycle) (M00009)
Phosphate acetyltransferase-acetate kinase pathway, acetyl-CoA => acetate (M00579)
Pyruvate oxidation, pyruvate => acetyl-CoA (M00307)
